Bordetella_SEED_model (cristalzucsd/Achromobacter_xylosoxidans): Reactions with no subsystem (part 1 of 3)
Organism: Achromobacter
416 reactions and 358 genes.

- H2O + N-Acyl-L-aspartate <=> L-Aspartate + Carboxylic acid in the cytosol_0. N-Acyl-L-aspartate amidohydrolase (EC 3.5.1.15), encoded by fig|222.273.peg.5956.
- H2O + gly-asp-L <=> Glycine + L-Aspartate in the cytosol_0. aminopeptidase (EC 3.4.13.18), encoded by (fig|222.273.peg.3501 or fig|222.273.peg.2643) or fig|222.273.peg.1422 or fig|222.273.peg.1740 or (fig|222.273.peg.3176 or fig|222.273.peg.1447) or (fig|222.273.peg.3176 or fig|222.273.peg.1447).
- H2O + Gly-Phe <=> Glycine + L-Phenylalanine in the cytosol_0. Gly-Phe aminopeptidase (EC 3.4.11.2), encoded by (fig|222.273.peg.2643 or fig|222.273.peg.3501) or fig|222.273.peg.1422 or fig|222.273.peg.1740 or (fig|222.273.peg.3176 or fig|222.273.peg.1447) or (fig|222.273.peg.1447 or fig|222.273.peg.3176).
- H2O + L-alanylglycine <=> Glycine + L-Alanine in the cytosol_0. aminopeptidase (EC 3.4.13.18), encoded by (fig|222.273.peg.3501 or fig|222.273.peg.2643) or fig|222.273.peg.1422 or fig|222.273.peg.1740 or (fig|222.273.peg.1447 or fig|222.273.peg.3176) or (fig|222.273.peg.3176 or fig|222.273.peg.1447).
- H2O + Gly-Tyr <=> Glycine + L-Tyrosine in the cytosol_0. Gly-Try aminopeptidase (EC 3.4.11.2), encoded by (fig|222.273.peg.2643 or fig|222.273.peg.3501) or fig|222.273.peg.1422 or fig|222.273.peg.1740 or (fig|222.273.peg.1447 or fig|222.273.peg.3176) or (fig|222.273.peg.1447 or fig|222.273.peg.3176).
- H2O + Gly-Gln <=> Glycine + L-Glutamine in the cytosol_0. aminopeptidase (EC 3.4.13.18), encoded by (fig|222.273.peg.2643 or fig|222.273.peg.3501) or fig|222.273.peg.1422 or fig|222.273.peg.1740 or (fig|222.273.peg.3176 or fig|222.273.peg.1447) or (fig|222.273.peg.1447 or fig|222.273.peg.3176).
- H2O + Gly-Cys <=> Glycine + L-Cysteine in the cytosol_0. Gly-Cys aminopeptidase (EC 3.4.11.2), encoded by (fig|222.273.peg.3501 or fig|222.273.peg.2643) or fig|222.273.peg.1422 or fig|222.273.peg.1740 or (fig|222.273.peg.3176 or fig|222.273.peg.1447) or (fig|222.273.peg.1447 or fig|222.273.peg.3176).
- H2O + gly-glu-L <=> L-Glutamate + Glycine in the cytosol_0. methionyl aminopeptidase, encoded by (fig|222.273.peg.2643 or fig|222.273.peg.3501) or fig|222.273.peg.1422 or fig|222.273.peg.1740 or (fig|222.273.peg.1447 or fig|222.273.peg.3176) or (fig|222.273.peg.1447 or fig|222.273.peg.3176).
- ATP + L-Glutamate + 10-Formyltetrahydrofolate => ADP + Phosphate + H+ + 10-Formyl-THF-L-glutamate in the cytosol_0. 10-Formyltetrahydrofolate:L-glutamate ligase (ADP-forming) (EC 6.3.2.12, 6.3.2.17), encoded by fig|222.273.peg.2632 and fig|222.273.peg.2632.
- H2O + ala-L-glu-L <=> L-Glutamate + L-Alanine in the cytosol_0. methionyl aminopeptidase, encoded by (fig|222.273.peg.2643 or fig|222.273.peg.3501) or fig|222.273.peg.1422 or fig|222.273.peg.1740 or (fig|222.273.peg.3176 or fig|222.273.peg.1447) or (fig|222.273.peg.1447 or fig|222.273.peg.3176).
- 2-Oxoglutarate + 4-Hydroxy-L-glutamate <=> L-Glutamate + 4-Hydroxy-2-oxoglutarate in the cytosol_0. 4-Hydroxy-L-glutamate:2-oxoglutarate aminotransferase (EC 2.6.1.23), encoded by fig|222.273.peg.4565 or fig|222.273.peg.2332 or fig|222.273.peg.6063 or fig|222.273.peg.3388 or fig|222.273.peg.2836 or fig|222.273.peg.2835 or fig|222.273.peg.1143 or fig|222.273.peg.646 or fig|222.273.peg.3394 or fig|222.273.peg.4244 or fig|222.273.peg.3846 or fig|222.273.peg.2736 or fig|222.273.peg.4120 or fig|222.273.peg.4564 or fig|222.273.peg.118.
- L-Glutamate + H+ + L-3-Cyanoalanine => H2O + CO2 + gamma-Glutamyl-3-aminopropiononitrile in the cytosol_0. gamma glutamyltranspeptidase family protein (EC 2.3.2.2), encoded by fig|222.273.peg.4878 or fig|222.273.peg.5353 or fig|222.273.peg.858 or fig|222.273.peg.860 or fig|222.273.peg.1310 or fig|222.273.peg.1012 or fig|222.273.peg.5354 or fig|222.273.peg.4546 or fig|222.273.peg.2529.
- ATP + L-Glutamate + H+ <=> ADP + L-Glutamyl 1-phosphate in the cytosol_0. ATP:L-glutamate 1-phosphotransferase (EC 2.7.2.13), encoded by fig|222.273.peg.4912.
- 0.00309647 Heme + 0.00309647 Calomide + 0.00309647 10-Formyltetrahydrofolate + 0.219088 L-Glutamate + 0.00309647 Spermidine + 0.00309647 Riboflavin + 0.010648 Dianteisoheptadecanoylphosphatidylglycerol + 0.0250106 Peptidoglycan polymer (n subunits) + 0.00309647 Mg + 0.0160207 dGTP + 0.00309647 S-Adenosyl-L-methionine + 0.0250106 Bactoprenyl diphosphate + 0.00309647 Putrescine + 0.0472019 L-Tryptophan + 0.00309647 2-Demethylmenaquinone 8 + 0.285438 L-Lysine + 0.010648 Diisoheptadecanoylphosphatidylglycerol + 0.352233 L-Valine + 0.0792636 L-Histidine + 0.427934 L-Alanine + 0.00309647 K+ + 0.135407 GTP + 0.0841036 CTP + 0.00309647 GSH + 0.00309647 Ca2+ + 0.0908319 UTP + 0.219088 L-Glutamine + 0.00309647 Zn2+ + 0.00309647 CoA + 0.00309647 fe3 + 0.00309647 Ubiquinone-8 + 0.00309647 Siroheme + 0.0160207 dCTP + 0.010648 Phosphatidylglycerol dioctadecanoyl + 0.120677 L-Tyrosine + 0.00309647 NADP + 0.50987 Glycine + 0.010648 Isoheptadecanoylcardiolipin (B. subtilis) + 0.375389 L-Leucine + Protein biosynthesis + 0.00309647 NAD + 0.0160207 TTP + 0.154519 L-Phenylalanine + 0.00309647 ACP + 0.010648 Dianteisoheptadecanoylphosphatidylethanolamine + 0.0250106 core oligosaccharide lipid A + 0.00309647 Cl- + 35.5403 H2O + 0.241799 L-Isoleucine + 0.0160207 dATP + 0.179456 L-Serine + DNA replication + 0.184355 L-Proline + 0.0761465 L-Cysteine + 0.00309647 TPP + 0.127801 L-Methionine + 0.00309647 Menaquinone 8 + 0.00309647 Sulfate + 0.246697 L-Arginine + 0.00309647 5-Methyltetrahydrofolate + 0.010648 Stearoylcardiolipin (B. subtilis) + 0.00309647 Tetrahydrofolate + 0.00309647 Cu2+ + 0.00309647 Co2+ + 0.010648 Anteisoheptadecanoylcardiolipin (B. subtilis) + 0.211073 L-Threonine + 0.00309647 FAD + 0.00309647 Mn2+ + 40.1102 ATP + 0.00309647 Fe2+ + RNA transcription + 0.200831 L-Asparagine + 0.00309647 Pyridoxal phosphate + 0.200831 L-Aspartate + 0.010648 phosphatidylethanolamine dioctadecanoyl + 0.010648 Diisoheptadecanoylphosphatidylethanolamine => 0.0250106 Peptidoglycan polymer (n-1 subunits) + 40 ADP + Biomass + 40 H+ + 0.00309647 Dimethylbenzimidazole + 0.00309647 apo-ACP + 0.00309647 Cobinamide + 0.484601 PPi + 39.9969 Phosphate in the cytosol_0. GramNegativeBiomass auto biomass, no gene assigned.
- Prenol-45n teichoic acid-glucose substituted + Peptidoglycan polymer (n-1 subunits) <=> H+ + Undecaprenylphosphate + glycerol teichoic acid (n=45), linked, glucose substituted in the cytosol_0. Teichoic acid (glucose substituted) export (EC 3.6.3.40), encoded by fig|222.273.peg.5918 and unknown gene.
- Prenol-45n teichoic acid + Peptidoglycan polymer (n-1 subunits) <=> H+ + Undecaprenylphosphate + glycerol teichoic acid (n=45), linked, unsubstituted in the cytosol_0. Teichoic acid (unsubstituted) export (EC 3.6.3.40), encoded by fig|222.273.peg.5918 and unknown gene.
- Prenol-45n teichoic acid-alanine substituted + Peptidoglycan polymer (n-1 subunits) <=> H+ + Undecaprenylphosphate + glycerol teichoic acid (n=45), linked, D-ala substituted in the cytosol_0. Teichoic acid (D-alanine substituted) export (EC 3.6.3.40), encoded by unknown gene and fig|222.273.peg.5918.
- Undecaprenyl-diphospho-N-acetylmuramoyl--N-acetylglucosamine-L-ala-D-glu-meso-2-6-diaminopimeloyl-D-ala-D-ala + Peptidoglycan polymer (n-1 subunits) <=> Bactoprenyl diphosphate + Peptidoglycan polymer (n subunits) in the cytosol_0. Peptidoglycan subunit synthesis, encoded by fig|222.273.peg.5968 or fig|222.273.peg.2266.
- H2O + ala-L-Thr-L <=> L-Alanine + L-Threonine in the cytosol_0. methionyl aminopeptidase, encoded by (fig|222.273.peg.2643 or fig|222.273.peg.3501) or fig|222.273.peg.1422 or fig|222.273.peg.1740 or (fig|222.273.peg.3176 or fig|222.273.peg.1447) or (fig|222.273.peg.1447 or fig|222.273.peg.3176).
- H2O + Ala-Gln <=> L-Alanine + L-Glutamine in the cytosol_0. aminopeptidase (EC 3.4.13.18), encoded by (fig|222.273.peg.3501 or fig|222.273.peg.2643) or fig|222.273.peg.1422 or fig|222.273.peg.1740 or (fig|222.273.peg.1447 or fig|222.273.peg.3176) or (fig|222.273.peg.3176 or fig|222.273.peg.1447).
- H2O + ala-L-asp-L <=> L-Alanine + L-Aspartate in the cytosol_0. aminopeptidase (EC 3.4.13.18), encoded by (fig|222.273.peg.2643 or fig|222.273.peg.3501) or fig|222.273.peg.1422 or fig|222.273.peg.1740 or (fig|222.273.peg.1447 or fig|222.273.peg.3176) or (fig|222.273.peg.1447 or fig|222.273.peg.3176).
- H2O + Ala-His <=> L-Alanine + L-Histidine in the cytosol_0. aminopeptidase (EC 3.4.13.18), encoded by (fig|222.273.peg.2643 or fig|222.273.peg.3501) or fig|222.273.peg.1422 or fig|222.273.peg.1740 or (fig|222.273.peg.1447 or fig|222.273.peg.3176) or (fig|222.273.peg.3176 or fig|222.273.peg.1447).
- H2O + H+ + met-L-ala-L <=> L-Alanine + L-Methionine in the cytosol_0. methionyl aminopeptidase, encoded by (fig|222.273.peg.3501 or fig|222.273.peg.2643) or fig|222.273.peg.1422 or fig|222.273.peg.1740 or (fig|222.273.peg.1447 or fig|222.273.peg.3176) or (fig|222.273.peg.1447 or fig|222.273.peg.3176).
- H2O + Gly-Met <=> Glycine + L-Methionine in the cytosol_0. aminopeptidase (EC 3.4.13.18), encoded by (fig|222.273.peg.3501 or fig|222.273.peg.2643) or fig|222.273.peg.1422 or fig|222.273.peg.1740 or (fig|222.273.peg.3176 or fig|222.273.peg.1447) or (fig|222.273.peg.1447 or fig|222.273.peg.3176).
- H2O + Gly-Leu <=> Glycine + L-Leucine in the cytosol_0. Gly-Leu aminopeptidase (EC 3.4.11.2), encoded by (fig|222.273.peg.3501 or fig|222.273.peg.2643) or fig|222.273.peg.1422 or fig|222.273.peg.1740 or (fig|222.273.peg.1447 or fig|222.273.peg.3176) or (fig|222.273.peg.3176 or fig|222.273.peg.1447).
- H2O + Glycodeoxycholate <=> Glycine + Deoxycholate in the cytosol_0. Glycodeoxycholate amidohydrolase (EC 3.5.1.24), encoded by fig|222.273.peg.1390 or fig|222.273.peg.5817 or fig|222.273.peg.1005.
- H2O + gly-asn-L <=> Glycine + L-Asparagine in the cytosol_0. methionyl aminopeptidase, encoded by (fig|222.273.peg.3501 or fig|222.273.peg.2643) or fig|222.273.peg.1422 or fig|222.273.peg.1740 or (fig|222.273.peg.3176 or fig|222.273.peg.1447) or (fig|222.273.peg.1447 or fig|222.273.peg.3176).
- H2O + Taurodeoxycholate <=> Taurine + Deoxycholate in the cytosol_0. Taurodeoxycholate amidohydrolase (EC 3.5.1.24), encoded by fig|222.273.peg.1390 or fig|222.273.peg.1005 or fig|222.273.peg.5817.
- H2O + H+ + N(alpha)-Benzyloxycarbonyl-L-leucine <=> CO2 + L-Leucine + Phenylcarbinol in the cytosol_0. N(alpha)-Benzyloxycarbonyl-L-leucine urethanehydrolase (EC 3.5.1.64), encoded by fig|222.273.peg.2454.
- H2O + 2 NAD + L-Histidinol <=> 2 NADH + 3 H+ + L-Histidine in the cytosol_0. L-Histidinol:NAD+ oxidoreductase (EC 1.1.1.23), encoded by fig|222.273.peg.220.
- ATP + L-Tyrosine + L-Cysteine + 1-deoxy-D-xylulose5-phosphate => H2O + CO2 + PPi + AMP + L-Alanine + 2 H+ + 4-Methyl-5--2-phosphoethyl-thiazole + 4-Hydroxy-benzylalcohol in the cytosol_0. thiazole phosphate synthesis, encoded by (fig|222.273.peg.4071 or fig|222.273.peg.2798) and unknown genes and fig|222.273.peg.5470.
- H2O + Steryl ester <=> Carboxylic acid + H+ + Sterol in the cytosol_0. Steryl-ester acylhydrolase (EC 3.1.1.13), encoded by fig|222.273.peg.5341 or fig|222.273.peg.4065.
- H2O + O-Acylcarnitine <=> Carboxylic acid + H+ + Carnitine in the cytosol_0. O-Acylcarnitine acylhydrolase (EC 3.1.1.28), encoded by fig|222.273.peg.4669.
- H2O + Acyl-CoA <=> CoA + Carboxylic acid + 2 H+ in the cytosol_0. Acyl-CoA hydrolase (EC 3.1.2.18, 3.1.2.19, 3.1.2.20), encoded by fig|222.273.peg.908 or fig|222.273.peg.373.
- ATP + CoA + fa6 => PPi + AMP + fa6coa in the cytosol_0. FACOAL160(ISO) (EC 6.2.1.3), encoded by fig|222.273.peg.4143 or fig|222.273.peg.1053 or fig|222.273.peg.912 or fig|222.273.peg.4296 or fig|222.273.peg.4651 or fig|222.273.peg.2869 or fig|222.273.peg.5635 or fig|222.273.peg.4652 or fig|222.273.peg.2425 or fig|222.273.peg.3521 or fig|222.273.peg.5795 or fig|222.273.peg.4374 or fig|222.273.peg.4816 or fig|222.273.peg.984 or fig|222.273.peg.2441 or fig|222.273.peg.3851.
- CoA + 2 H+ + 14-methyl-pentadecanoyl-ACP <=> fa6coa + ACP in the cytosol_0. 14-methyl-pentadecanoyl-ACP:[acyl-carrier-protein] transferase (EC 2.3.1.0), encoded by fig|222.273.peg.1397.
- CoA + Myristoyl-ACP <=> Myristoyl-CoA + ACP in the cytosol_0. Acyl carrier protein acetyltransferase, encoded by fig|222.273.peg.1397.
- CoA + H+ + Octodecanoyl-ACP <=> strcoa + ACP in the cytosol_0. stearyl-ACP:[acyl-carrier-protein] transferase (EC 2.3.1.3), encoded by fig|222.273.peg.1397.
- CoA + 2 H+ + 13-methyl-tetra-decanoyl-ACP <=> fa3coa + ACP in the cytosol_0. 13-methyl-tetra-decanoyl-ACP:[acyl-carrier-protein] transferase (EC 2.3.1.0), encoded by fig|222.273.peg.1397.
- 2-Methylbutyryl-CoA + ACP <=> CoA + H+ + 2-methylbutyryl-ACP in the cytosol_0. 2-methylbutanoyl-CoA:[acyl-carrier-protein] transferase (EC 2.3.1.0), encoded by fig|222.273.peg.1397.
- Malonyl-acyl-carrierprotein- + 2-methylbutyryl-ACP => CO2 + ACP + 4-methyl-3-oxo-hexanoyl-ACP in the cytosol_0. 4-methyl-3-oxo-hexanoyl-ACP:malonyl-[acyl-carrier-protein] C-acyltransferase (decarboxylating) (EC 2.3.1.0), encoded by fig|222.273.peg.1396 and (fig|222.273.peg.3397 or fig|222.273.peg.1400).
- Isobutyryl-CoA + ACP <=> CoA + H+ + isobutyryl-ACP in the cytosol_0. 2-methylpropionyl-CoA:[acyl-carrier-protein] transferase (EC 2.3.1.0), encoded by fig|222.273.peg.1397.
- Malonyl-acyl-carrierprotein- + isobutyryl-ACP => CO2 + ACP + 4-methyl-3-oxo-pentanoyl-ACP in the cytosol_0. 2-methylpropionyl-ACP:malonyl-[acyl-carrier-protein] C-acyltransferase (decarboxylating) (EC 2.3.1.0), encoded by fig|222.273.peg.1396 and (fig|222.273.peg.3397 or fig|222.273.peg.1400).
- CoA + 2 H+ + 14-methyl-hexa-decanoyl-ACP <=> fa12coa + ACP in the cytosol_0. 14-methyl-hexa-decanoyl-ACP:[acyl-carrier-protein] transferase (EC 2.3.1.0), encoded by fig|222.273.peg.1397.
- 1-anteisoheptadecanoyl-sn-glycerol 3-phosphate + fa12coa => CoA + H+ + 1,2-dianteisoheptadecanoyl-sn-glycerol 3-phosphate in the cytosol_0. anteisoheptadecanoyl-1-acylglycerol-3-phosphate O-acyltransferase (EC 2.3.1.51), encoded by unknown gene.
- ATP + 1,2-Dianteisoheptadecanoyl-sn-glycerol <=> ADP + 1,2-dianteisoheptadecanoyl-sn-glycerol 3-phosphate in the cytosol_0. anteisoheptadecanoyl-Diacylglycerol kinase (EC 2.7.1.107), encoded by fig|222.273.peg.5289.
- CTP + 1,2-dianteisoheptadecanoyl-sn-glycerol 3-phosphate <=> PPi + H+ + CDP-1,2-dianteisoheptadecanoylglycerol in the cytosol_0. anteisoheptadecanoyl-phosphatidate cytidylyltransferase (EC 2.7.7.41), encoded by fig|222.273.peg.2651.
- L-Serine + CDP-1,2-dianteisoheptadecanoylglycerol => CMP + 2 H+ + Dianteisoheptadecanoylphosphatidylserine in the cytosol_0. anteisoheptadecanoyl-CDPdiacylglycerol-serine O-phosphatidyltransferase (EC 2.7.8.8), encoded by fig|222.273.peg.1222.
- 2 H+ + Dianteisoheptadecanoylphosphatidylserine <=> CO2 + Dianteisoheptadecanoylphosphatidylethanolamine in the cytosol_0. anteisoheptadecanoyl-phosphatidylserine decarboxylase (EC 4.1.1.65), encoded by fig|222.273.peg.3118.
- Glycerol-3-phosphate + CDP-1,2-dianteisoheptadecanoylglycerol <=> CMP + Dianteisoheptadecanoylphosphatidylglycerophosphate in the cytosol_0. anteisoheptadecanoyl-CDPdiacylglycerol:sn-glycerol-3-phosphate 3-phosphatidyltransferase (EC 2.7.8.5), encoded by fig|222.273.peg.4619.
- H2O + Dianteisoheptadecanoylphosphatidylglycerophosphate => Phosphate + H+ + Dianteisoheptadecanoylphosphatidylglycerol in the cytosol_0. anteisoheptadecanoyl-Phosphatidylglycerophosphate phosphohydrolase (EC 3.1.3.27), encoded by fig|222.273.peg.5293.
- 2 Dianteisoheptadecanoylphosphatidylglycerol => Glycerol + Anteisoheptadecanoylcardiolipin (B. subtilis) in the cytosol_0. anteisoheptadecanoyl-cardiolipin synthase, encoded by unknown gene.
- fa12coa + Glycerol-3-phosphate => 1-anteisoheptadecanoyl-sn-glycerol 3-phosphate + CoA in the cytosol_0. anteisoheptadecanoyl-glycerol-3-phosphate O-acyltransferase (EC 2.3.1.15), encoded by unknown gene.
- CoA + 2 H+ + 12-methyl-tetra-decanoyl-ACP <=> fa4coa + ACP in the cytosol_0. 12-methyl-tetra-decanoyl-ACP:[acyl-carrier-protein] transferase (EC 2.3.1.0), encoded by fig|222.273.peg.1397.
- CoA + 2 H+ + 12-methyl-tridecanoyl-ACP <=> fa1coa + ACP in the cytosol_0. 12-methyl-tridecanoyl-ACP:[acyl-carrier-protein] transferase (EC 2.3.1.0), encoded by fig|222.273.peg.1397.
- CoA + 2 H+ + 15-methyl-hexa-decanoyl-ACP <=> fa11coa + ACP in the cytosol_0. 15-methyl-hexa-decanoyl-ACP:[acyl-carrier-protein] transferase (EC 2.3.1.0), encoded by fig|222.273.peg.1397.
- 1-isoheptadecanoyl-sn-glycerol 3-phosphate + fa11coa => CoA + 1,2-diisoheptadecanoyl-sn-glycerol 3-phosphate + H+ in the cytosol_0. isoheptadecanoyl-1-acylglycerol-3-phosphate O-acyltransferase (EC 2.3.1.51), encoded by unknown gene.
- ATP + 1,2-Diisoheptadecanoyl-sn-glycerol <=> ADP + 1,2-diisoheptadecanoyl-sn-glycerol 3-phosphate in the cytosol_0. isoheptadecanoyl-Diacylglycerol kinase (EC 2.7.1.107), encoded by fig|222.273.peg.5289.
- CTP + 1,2-diisoheptadecanoyl-sn-glycerol 3-phosphate <=> PPi + H+ + CDP-1,2-diisoheptadecanoylglycerol in the cytosol_0. isoheptadecanoyl-phosphatidate cytidylyltransferase (EC 2.7.7.41), encoded by fig|222.273.peg.2651.
- L-Serine + CDP-1,2-diisoheptadecanoylglycerol => CMP + 2 H+ + Diisoheptadecanoylphosphatidylserine in the cytosol_0. isoheptadecanoyl-CDPdiacylglycerol-serine O-phosphatidyltransferase (EC 2.7.8.8), encoded by fig|222.273.peg.1222.
- 2 H+ + Diisoheptadecanoylphosphatidylserine <=> CO2 + Diisoheptadecanoylphosphatidylethanolamine in the cytosol_0. isoheptadecanoyl-phosphatidylserine decarboxylase (EC 4.1.1.65), encoded by fig|222.273.peg.3118.
- Glycerol-3-phosphate + CDP-1,2-diisoheptadecanoylglycerol <=> CMP + Diisoheptadecanoylphosphatidylglycerophosphate in the cytosol_0. isoheptadecanoyl-CDPdiacylglycerol:sn-glycerol-3-phosphate 3-phosphatidyltransferase (EC 2.7.8.5), encoded by fig|222.273.peg.4619.
- H2O + Diisoheptadecanoylphosphatidylglycerophosphate => Phosphate + H+ + Diisoheptadecanoylphosphatidylglycerol in the cytosol_0. isoheptadecanoyl-Phosphatidylglycerophosphate phosphohydrolase (EC 3.1.3.27), encoded by fig|222.273.peg.5293.
- 2 Diisoheptadecanoylphosphatidylglycerol => Glycerol + Isoheptadecanoylcardiolipin (B. subtilis) in the cytosol_0. isoheptadecanoyl-cardiolipin synthase, encoded by unknown gene.
- Glycerol-3-phosphate + fa11coa => CoA + 1-isoheptadecanoyl-sn-glycerol 3-phosphate in the cytosol_0. isoheptadecanoyl-glycerol-3-phosphate O-acyltransferase (EC 2.3.1.15), encoded by unknown gene.
- Isovaleryl-CoA + ACP <=> CoA + H+ + isovaleryl-ACP in the cytosol_0. 3-methylbutanoyl-CoA:[acyl-carrier-protein] transferase (EC 2.3.1.0), encoded by fig|222.273.peg.1397.
- Malonyl-acyl-carrierprotein- + isovaleryl-ACP => CO2 + ACP + 5-methyl-3-oxo-hexanoyl-ACP in the cytosol_0. 3-methylbutanoyl-ACP:malonyl-[acyl-carrier-protein] C-acyltransferase (decarboxylating) (EC 2.3.1.0), encoded by (fig|222.273.peg.1400 or fig|222.273.peg.3397) and fig|222.273.peg.1396.
- ACP + CO2 + Myristoyl-ACP + H2O + 2 NADP => Malonyl-acyl-carrierprotein- + 2 NADPH + 2 H+ + Dodecanoyl-ACP in the cytosol_0. fatty-acyl-ACP synthase (n-C14:0ACP), mitochondrial, encoded by unknown gene.
- Malonyl-acyl-carrierprotein- + 7-methyl-octanoyl-ACP => CO2 + ACP + 9-methyl-3-oxo-decanoyl-ACP in the cytosol_0. 7-methyl-octanoyl-ACP:malonyl-[acyl-carrier-protein] C-acyltransferase (decarboxylating) (EC 2.3.1.0), encoded by fig|222.273.peg.1396 and (fig|222.273.peg.3397 or fig|222.273.peg.1400).
- NADPH + 9-methyl-3-oxo-decanoyl-ACP + H+ => 9-methyl-3-hydroxy-decanoyl-ACP + NADP in the cytosol_0. 9-methyl-3-oxo-decanoyl-ACP:NADP+ oxidoreductase (EC 1.1.1.0), encoded by unknown gene.
- 9-methyl-3-hydroxy-decanoyl-ACP => H2O + 9-methyl-trans-dec-2-enoyl-ACP in the cytosol_0. 9-methyl-3-hydroxy-decanoyl-ACP hydro-lyase (EC 4.2.1.0), encoded by unknown gene.
- NADH + H+ + 9-methyl-trans-dec-2-enoyl-ACP => NAD + 9-methyl-decanoyl-ACP in the cytosol_0. 9-methyl-trans-dec-2-enoyl-ACP:NAD+ oxidoreductase (A-specific) (EC 1.3.1.0), encoded by fig|222.273.peg.795 or fig|222.273.peg.4909.
- Malonyl-acyl-carrierprotein- + 9-methyl-decanoyl-ACP => CO2 + ACP + 11-methyl-3-oxo-dodecanoyl-ACP in the cytosol_0. 9-methyl-decanoyl-ACP:malonyl-[acyl-carrier-protein] C-acyltransferase (decarboxylating) (EC 2.3.1.0), encoded by (fig|222.273.peg.1400 or fig|222.273.peg.3397) and fig|222.273.peg.1396.
- NADPH + 11-methyl-3-oxo-dodecanoyl-ACP + H+ => 11-methyl-3-hydroxy-dodecanoyl-ACP + NADP in the cytosol_0. 11-methyl-3-oxo-dodecanoyl-ACP:NADP+ oxidoreductase (EC 1.1.1.0), encoded by unknown gene.
- 11-methyl-3-hydroxy-dodecanoyl-ACP => 11-methyl-trans-dodec-2-enoyl-ACP + H2O in the cytosol_0. 11-methyl-3-hydroxy-dodecanoyl-ACP hydro-lyase (EC 4.2.1.0), encoded by unknown gene.
- NADH + H+ + 11-methyl-trans-dodec-2-enoyl-ACP => NAD + 11-methyl-dodecanoyl-ACP in the cytosol_0. 11-methyl-trans-dodec-2-enoyl-ACP:NAD+ oxidoreductase (A-specific) (EC 1.3.1.0), encoded by fig|222.273.peg.4909 or fig|222.273.peg.795.
- Malonyl-acyl-carrierprotein- + 11-methyl-dodecanoyl-ACP => CO2 + ACP + 13-methyl-3-oxo-tetra-decanoyl-ACP in the cytosol_0. 11-methyl-dodecanoyl-ACP:malonyl-[acyl-carrier-protein] C-acyltransferase (decarboxylating) (EC 2.3.1.0), encoded by fig|222.273.peg.1396 and (fig|222.273.peg.1400 or fig|222.273.peg.3397).
- H+ + NADPH + 13-methyl-3-oxo-tetra-decanoyl-ACP => NADP + 13-methyl-3-hydroxy-tetra-decanoyl-ACP in the cytosol_0. 13-methyl-3-oxo-tetra-decanoyl-ACP:NADP+ oxidoreductase (EC 1.1.1.0), encoded by unknown gene.
- 13-methyl-3-hydroxy-tetra-decanoyl-ACP => H2O + 13-methyl-trans-tetra-dec-2-enoyl-ACP in the cytosol_0. 13-methyl-3-hydroxy-tetra-decanoyl-ACP hydro-lyase (EC 4.2.1.0), encoded by unknown gene.
- NADH + H+ + 13-methyl-trans-tetra-dec-2-enoyl-ACP => NAD + 13-methyl-tetra-decanoyl-ACP in the cytosol_0. 13-methyl-trans-tetra-dec-2-enoyl-ACP:NAD+ oxidoreductase (A-specific) (EC 1.3.1.0), encoded by fig|222.273.peg.795 or fig|222.273.peg.4909.
- Malonyl-acyl-carrierprotein- + 13-methyl-tetra-decanoyl-ACP => CO2 + ACP + 15-methyl-3-oxo-hexa-decanoyl-ACP in the cytosol_0. 13-methyl-tetra-decanoyl-ACP:malonyl-[acyl-carrier-protein] C-acyltransferase (decarboxylating) (EC 2.3.1.0), encoded by fig|222.273.peg.1396 and (fig|222.273.peg.3397 or fig|222.273.peg.1400).
- H+ + 15-methyl-3-oxo-hexa-decanoyl-ACP + NADPH => NADP + 15-methyl-3-hydroxy-hexa-decanoyl-ACP in the cytosol_0. 15-methyl-3-oxo-hexa-decanoyl-ACP:NADP+ oxidoreductase (EC 1.1.1.0), encoded by unknown gene.
- 15-methyl-3-hydroxy-hexa-decanoyl-ACP => 15-methyl-trans-hexa-dec-2-enoyl-ACP + H2O in the cytosol_0. 15-methyl-3-hydroxy-hexa-decanoyl-ACP hydro-lyase (EC 4.2.1.0), encoded by unknown gene.
- NADH + H+ + 15-methyl-trans-hexa-dec-2-enoyl-ACP => NAD + 15-methyl-hexa-decanoyl-ACP in the cytosol_0. 15-methyl-trans-hexa-dec-2-enoyl-ACP:NAD+ oxidoreductase (A-specific) (EC 1.3.1.0), encoded by fig|222.273.peg.795 or fig|222.273.peg.4909.
- Malonyl-acyl-carrierprotein- + 6-methyl-octanoyl-ACP => CO2 + ACP + 8-methyl-3-oxo-decanoyl-ACP in the cytosol_0. 6-methyl-octanoyl-ACP:malonyl-[acyl-carrier-protein] C-acyltransferase (decarboxylating) (EC 2.3.1.0), encoded by fig|222.273.peg.1396 and (fig|222.273.peg.1400 or fig|222.273.peg.3397).
- NADPH + H+ + 8-methyl-3-oxo-decanoyl-ACP => 8-methyl-3-hydroxy-decanoyl-ACP + NADP in the cytosol_0. 8-methyl-3-oxo-decanoyl-ACP:NADP+ oxidoreductase (EC 1.1.1.0), encoded by unknown gene.
- 8-methyl-3-hydroxy-decanoyl-ACP => H2O + 8-methyl-trans-dec-2-enoyl-ACP in the cytosol_0. 8-methyl-3-hydroxy-decanoyl-ACP hydro-lyase (EC 4.2.1.0), encoded by unknown gene.
- NADH + H+ + 8-methyl-trans-dec-2-enoyl-ACP => NAD + 8-methyl-decanoyl-ACP in the cytosol_0. 8-methyl-trans-dec-2-enoyl-ACP:NAD+ oxidoreductase (A-specific) (EC 1.3.1.0), encoded by fig|222.273.peg.4909 or fig|222.273.peg.795.
- Malonyl-acyl-carrierprotein- + 8-methyl-decanoyl-ACP => CO2 + ACP + 10-methyl-3-oxo-dodecanoyl-ACP in the cytosol_0. 8-methyl-decanoyl-ACP:malonyl-[acyl-carrier-protein] C-acyltransferase (decarboxylating) (EC 2.3.1.0), encoded by (fig|222.273.peg.3397 or fig|222.273.peg.1400) and fig|222.273.peg.1396.
- H+ + 10-methyl-3-oxo-dodecanoyl-ACP + NADPH => NADP + 10-methyl-3-hydroxy-dodecanoyl-ACP in the cytosol_0. 10-methyl-3-oxo-dodecanoyl-ACP:NADP+ oxidoreductase (EC 1.1.1.0), encoded by unknown gene.
- 10-methyl-3-hydroxy-dodecanoyl-ACP => 10-methyl-trans-dodec-2-enoyl-ACP + H2O in the cytosol_0. 10-methyl-3-hydroxy-dodecanoyl-ACP hydro-lyase (EC 4.2.1.0), encoded by unknown gene.
- NADH + H+ + 10-methyl-trans-dodec-2-enoyl-ACP => NAD + 10-methyl-dodecanoyl-ACP in the cytosol_0. 10-methyl-trans-dodec-2-enoyl-ACP:NAD+ oxidoreductase (A-specific) (EC 1.3.1.0), encoded by fig|222.273.peg.795 or fig|222.273.peg.4909.
- Malonyl-acyl-carrierprotein- + 10-methyl-dodecanoyl-ACP => CO2 + ACP + 12-methyl-3-oxo-tetra-decanoyl-ACP in the cytosol_0. 10-methyl-dodecanoyl-ACP:malonyl-[acyl-carrier-protein] C-acyltransferase (decarboxylating) (EC 2.3.1.0), encoded by (fig|222.273.peg.1400 or fig|222.273.peg.3397) and fig|222.273.peg.1396.
- 12-methyl-3-oxo-tetra-decanoyl-ACP + H+ + NADPH => 12-methyl-3-hydroxy-tetra-decanoyl-ACP + NADP in the cytosol_0. 12-methyl-3-oxo-tetra-decanoyl-ACP:NADP+ oxidoreductase (EC 1.1.1.0), encoded by unknown gene.
- 12-methyl-3-hydroxy-tetra-decanoyl-ACP => H2O + 12-methyl-trans-tetra-dec-2-enoyl-ACP in the cytosol_0. 12-methyl-3-hydroxy-tetra-decanoyl-ACP hydro-lyase (EC 4.2.1.0), encoded by unknown gene.
- NADH + H+ + 12-methyl-trans-tetra-dec-2-enoyl-ACP => NAD + 12-methyl-tetra-decanoyl-ACP in the cytosol_0. 12-methyl-trans-tetra-dec-2-enoyl-ACP:NAD+ oxidoreductase (A-specific) (EC 1.3.1.0), encoded by fig|222.273.peg.4909 or fig|222.273.peg.795.
- Malonyl-acyl-carrierprotein- + 12-methyl-tetra-decanoyl-ACP => CO2 + ACP + 14-methyl-3-oxo-hexa-decanoyl-ACP in the cytosol_0. 12-methyl-tetra-decanoyl-ACP:malonyl-[acyl-carrier-protein] C-acyltransferase (decarboxylating) (EC 2.3.1.0), encoded by (fig|222.273.peg.3397 or fig|222.273.peg.1400) and fig|222.273.peg.1396.
- NADPH + 14-methyl-3-oxo-hexa-decanoyl-ACP + H+ => 14-methyl-3-hydroxy-hexa-decanoyl-ACP + NADP in the cytosol_0. 14-methyl-3-oxo-hexa-decanoyl-ACP:NADP+ oxidoreductase (EC 1.1.1.0), encoded by unknown gene.
- 14-methyl-3-hydroxy-hexa-decanoyl-ACP => H2O + 14-methyl-trans-hexa-dec-2-enoyl-ACP in the cytosol_0. 14-methyl-3-hydroxy-hexa-decanoyl-ACP hydro-lyase (EC 4.2.1.0), encoded by unknown gene.
- NADH + H+ + 14-methyl-trans-hexa-dec-2-enoyl-ACP => NAD + 14-methyl-hexa-decanoyl-ACP in the cytosol_0. 14-methyl-trans-hexa-dec-2-enoyl-ACP:NAD+ oxidoreductase (A-specific) (EC 1.3.1.0), encoded by fig|222.273.peg.795 or fig|222.273.peg.4909.
- Malonyl-acyl-carrierprotein- + 4-methyl-pentanoyl-ACP => CO2 + ACP + 6-methyl-3-oxo-heptanoyl-ACP in the cytosol_0. 4-methyl-pentanoyl-ACP:malonyl-[acyl-carrier-protein] C-acyltransferase (decarboxylating) (EC 2.3.1.0), encoded by (fig|222.273.peg.1400 or fig|222.273.peg.3397) and fig|222.273.peg.1396.
- Malonyl-acyl-carrierprotein- + 6-methyl-heptanoyl-ACP => CO2 + ACP + 8-methyl-3-oxo-nonanoyl-ACP in the cytosol_0. 6-methyl-heptanoyl-ACP:malonyl-[acyl-carrier-protein] C-acyltransferase (decarboxylating) (EC 2.3.1.0), encoded by (fig|222.273.peg.1400 or fig|222.273.peg.3397) and fig|222.273.peg.1396.
- Malonyl-acyl-carrierprotein- + 12-methyl-tridecanoyl-ACP => CO2 + ACP + 14-methyl-3-oxo-pentadecanoyl-ACP in the cytosol_0. 12-methyl-tridecanoyl-ACP:malonyl-[acyl-carrier-protein] C-acyltransferase (decarboxylating) (EC 2.3.1.0), encoded by fig|222.273.peg.1396 and (fig|222.273.peg.3397 or fig|222.273.peg.1400).
- Malonyl-acyl-carrierprotein- + 5-methyl-hexanoyl-ACP => CO2 + ACP + 7-methyl-3-oxo-octanoyl-ACP in the cytosol_0. 5-methyl-hexanoyl-ACP:malonyl-[acyl-carrier-protein] C-acyltransferase (decarboxylating) (EC 2.3.1.0), encoded by fig|222.273.peg.1396 and (fig|222.273.peg.3397 or fig|222.273.peg.1400).
- 7-methyl-3-oxo-octanoyl-ACP + H+ + NADPH => NADP + 7-methyl-3-hydroxy-octanoyl-ACP in the cytosol_0. 7-methyl-3-oxo-octanoyl-ACP:NADP+ oxidoreductase (EC 1.1.1.0), encoded by unknown gene.
- 7-methyl-3-hydroxy-octanoyl-ACP => 7-methyl-trans-oct-2-enoyl-ACP + H2O in the cytosol_0. 7-methyl-3-hydroxy-octanoyl-ACP hydro-lyase (EC 4.2.1.0), encoded by unknown gene.
- NADH + H+ + 7-methyl-trans-oct-2-enoyl-ACP => NAD + 7-methyl-octanoyl-ACP in the cytosol_0. 7-methyl-trans-oct-2-enoyl-ACP:NAD+ oxidoreductase (A-specific) (EC 1.3.1.0), encoded by fig|222.273.peg.4909 or fig|222.273.peg.795.
- Malonyl-acyl-carrierprotein- + 4-methyl-hexanoyl-ACP => CO2 + ACP + 6-methyl-3-oxo-octanoyl-ACP in the cytosol_0. 4-methyl-hexanoyl-ACP:malonyl-[acyl-carrier-protein] C-acyltransferase (decarboxylating) (EC 2.3.1.0), encoded by (fig|222.273.peg.1400 or fig|222.273.peg.3397) and fig|222.273.peg.1396.
- H+ + NADPH + 6-methyl-3-oxo-octanoyl-ACP => 6-methyl-3-hydroxy-octanoyl-ACP + NADP in the cytosol_0. 6-methyl-3-oxo-octanoyl-ACP:NADP+ oxidoreductase (EC 1.1.1.0), encoded by unknown gene.
- 6-methyl-3-hydroxy-octanoyl-ACP => H2O + 6-methyl-trans-oct-2-enoyl-ACP in the cytosol_0. 6-methyl-3-hydroxy-octanoyl-ACP hydro-lyase (EC 4.2.1.0), encoded by unknown gene.
- NADH + H+ + 6-methyl-trans-oct-2-enoyl-ACP => NAD + 6-methyl-octanoyl-ACP in the cytosol_0. 6-methyl-trans-oct-2-enoyl-ACP:NAD+ oxidoreductase (A-specific) (EC 1.3.1.0), encoded by fig|222.273.peg.4909 or fig|222.273.peg.795.
- hexadecanoyl-acp + Malonyl-acyl-carrierprotein- => CO2 + ACP + 3-Oxooctodecanoyl-ACP in the cytosol_0. 3-Oxooctodecanoyl-ACP:malonyl-[acyl-carrier-protein] C-acyltransferase (decarboxylating) (EC 2.3.1.0), encoded by fig|222.273.peg.1396 and (fig|222.273.peg.1400 or fig|222.273.peg.3397).
- Malonyl-acyl-carrierprotein- + 8-methyl-nonanoyl-ACP => CO2 + ACP + 10-methyl-3-oxo-undecanoyl-ACP in the cytosol_0. 8-methyl-nonanoyl-ACP:malonyl-[acyl-carrier-protein] C-acyltransferase (decarboxylating) (EC 2.3.1.0), encoded by (fig|222.273.peg.3397 or fig|222.273.peg.1400) and fig|222.273.peg.1396.
- Malonyl-acyl-carrierprotein- + 10-methyl-undecanoyl-ACP => CO2 + ACP + 12-methyl-3-oxo-tridecanoyl-ACP in the cytosol_0. 10-methyl-undecanoyl-ACP:malonyl-[acyl-carrier-protein] C-acyltransferase (decarboxylating) (EC 2.3.1.0), encoded by (fig|222.273.peg.3397 or fig|222.273.peg.1400) and fig|222.273.peg.1396.
- H+ + 5-methyl-3-oxo-hexanoyl-ACP + NADPH => 5-methyl-3-hydroxy-hexanoyl-ACP + NADP in the cytosol_0. 5-methyl-3-oxo-hexanoyl-ACP:NADP+ oxidoreductase (EC 1.1.1.0), encoded by unknown gene.
- 5-methyl-3-hydroxy-hexanoyl-ACP => H2O + 5-methyl-trans-hex-2-enoyl-ACP in the cytosol_0. 5-methyl-3-hydroxy-hexanoyl-ACP hydro-lyase (EC 4.2.1.0), encoded by unknown gene.
- NADH + H+ + 5-methyl-trans-hex-2-enoyl-ACP => NAD + 5-methyl-hexanoyl-ACP in the cytosol_0. 5-methyl-trans-hex-2-enoyl-ACP:NAD+ oxidoreductase (A-specific) (EC 1.3.1.0), encoded by fig|222.273.peg.795 or fig|222.273.peg.4909.
- H+ + NADPH + 4-methyl-3-oxo-hexanoyl-ACP => NADP + 4-methyl-3-hydroxy-hexanoyl-ACP in the cytosol_0. 4-methyl-3-oxo-hexanoyl-ACP:NADP+ oxidoreductase (EC 1.1.1.0), encoded by unknown gene.
- 4-methyl-3-hydroxy-hexanoyl-ACP => 4-methyl-trans-hex-2-enoyl-ACP + H2O in the cytosol_0. 4-methyl-3-hydroxy-hexanoyl-ACP hydro-lyase (EC 4.2.1.0), encoded by unknown gene.
- NADH + H+ + 4-methyl-trans-hex-2-enoyl-ACP => NAD + 4-methyl-hexanoyl-ACP in the cytosol_0. 4-methyl-trans-hex-2-enoyl-ACP:NAD+ oxidoreductase (A-specific) (EC 1.3.1.0), encoded by fig|222.273.peg.4909 or fig|222.273.peg.795.
- 24 UDP-N-acetylglucosamine + Anteisoheptadecanoyllipoteichoic acid (n=24), linked, unsubstituted <=> 24 UDP + Anteisoheptadecanoyllipoteichoic acid (n=24), linked, N-acetyl-D-glucosamine in the cytosol_0. anteisoheptadecanoyl-lipoteichoic acid synthesis (n=24), linked, N-acetylglucosamine substituted (EC 2.7.8.-), encoded by fig|222.273.peg.5926.
- H2O + Cyanate => Carbamate in the cytosol_0. carbamate hydro-lyase (EC 4.2.1.104), encoded by fig|222.273.peg.4160.
- => DNA replication in the cytosol_0. DNA replication, encoded by unknown gene and fig|222.273.peg.4696 and fig|222.273.peg.1629 and unknown genes and fig|222.273.peg.1557 and (fig|222.273.peg.2686 or fig|222.273.peg.2685) and fig|222.273.peg.2 and (fig|222.273.peg.437 or fig|222.273.peg.439 or fig|222.273.peg.438) and fig|222.273.peg.5961 and fig|222.273.peg.1943 and unknown gene and fig|222.273.peg.3925 and fig|222.273.peg.1 and unknown gene and fig|222.273.peg.3 and unknown gene and fig|222.273.peg.580 and (fig|222.273.peg.2733 or fig|222.273.peg.1348) and unknown gene and fig|222.273.peg.4799 and unknown genes.
- ATP + Guanidinoethyl methyl phosphate <=> ADP + H+ + N'-Phosphoguanidinoethyl methyl phosphate in the cytosol_0. ATP:guanidinoethyyl-methyl-phosphate phosphotransferase (EC 2.7.3.7), encoded by fig|222.273.peg.4762.
- Succinylbenzoyl-CoA => CoA + 1-4-Dihydroxy-2-naphthoate in the cytosol_0. O-Succinylbenzoyl-CoA 1,4-dihydroxy-2-naphthoate-lyase (EC 4.1.3.36), encoded by fig|222.273.peg.5719.
- H2O + 1-Acyl-sn-glycero-3-phosphoethanolamine hexadec-9-enoyl <=> H+ + Glycerophosphoethanolamine + hexadecenoate in the cytosol_0. Lysophospholipase L1 (2-acylglycerophosphoethanolamine, n-C16:1) (periplasm) (EC 3.1.1.5), encoded by fig|222.273.peg.497.
- H2O + 2-Acyl-sn-glycero-3-phosphoethanolamine dodecanoyl <=> H+ + Glycerophosphoethanolamine + ddca in the cytosol_0. Lysophospholipase L2 (2-acylglycerophosphoethanolamine, n-C12:0) (EC 3.1.1.5), encoded by fig|222.273.peg.497.
- H2O + L-2-Lysophosphatidylethanolamine <=> H+ + Glycerophosphoethanolamine + octadecenoate in the cytosol_0. Lysophospholipase L1 (2-acylglycerophosphoethanolamine, n-C18:1) (periplasm) (EC 3.1.1.5), encoded by fig|222.273.peg.497.